AGORA2 Bacillus cereus VD048: Xenobiotics metabolism
Organism: Bacillus cereus VD048
41 reactions and 52 genes.

1. alcophosphamide:NAD+ oxidoreductase (APOR)
   Aldophosphamide + H+ + NADH <=> Alcophosphamide + NAD+  (cytosol)
   Genes: IIG_RS13270 or WP_002014240.1 or IIG_RS02615 or WP_002165322.1 or IIG_RS11185 or WP_002165894.1 or WP_002013180.1

2. benzene-1,4-dicarboxylate, NADH:oxygen oxidoreductase (BDCOR)
   1,4-Benzenedicarboxylic acid + H+ + NADH + O2 => (3S,4R)-3,4-Dihydroxycyclohexa-1,5-diene-1,4-dicarboxylate + NAD+  (cytosol)
   Genes: WP_002011665.1

3. 2-carboxybenzaldehyde dehydrogenase (CBZALDDH)
   H2O + NAD+ + o-Formylbenzoic acid <=> 2 H+ + NADH + Phthalate  (cytosol)
   Genes: WP_002109897.1 or IIG_RS05670 or WP_002014577.1 or IIG_RS12550

4. Cyclohexylamine:oxygen oxidoreductase (deaminating) (CHAOR)
   Cyclohexylamine + H2O + O2 => Cyclohexanone + Hydrogen peroxide + Ammonium  (cytosol)
   Genes: WP_002015388.1 or IIG_RS02315

5. cyclohexane-1,2-dione acylhydrolase (decyclizing) (CHDAH)
   6-Oxohexanoate + H+ <=> Cyclohexan-1,2-dione + H2O  (cytosol)
   Genes: IIG_RS28425 or WP_002009956.1

6. Acetyl-CoA:chloramphenicol O3-acetyltransferase (CHLAT)
   Acetyl-CoA + Chloramphenicol <=> Chloramphenicol 3-acetate + CoA  (cytosol)
   Genes: WP_002015638.1 or IIG_RS00895

7. cis-3-Chloro-2-propene-1-ol:NAD+ oxidoreductase (CLPOR)
   cis-3-Chloro-2-propene-1-ol + NAD+ <=> cis-3-Chloroallyl aldehyde + H+ + NADH  (cytosol)
   Genes: WP_002013180.1 or WP_002014240.1 or IIG_RS13270 or WP_002165894.1 or IIG_RS11185 or WP_002165322.1 or IIG_RS02615

8. Cyromazine hydrolase (CMZNH)
   Cyclopropylmelamine + H2O + H+ <=> N-Cyclopropylammeline + Ammonium  (cytosol)
   Genes: IIG_RS02815

9. N-Cyclopropylammeline Hydrolase (CPAMLNH)
   N-Cyclopropylammeline + H2O + H+ <=> N-Cyclopropylammelide + Ammonium  (cytosol)
   Genes: IIG_RS02815

10. N-Cyclopropylammelide Hydrolase (CPALDH)
   N-Cyclopropylammelide + H2O + H+ <=> Cyanuric acid + Cyclopropylamine  (cytosol)
   Genes: IIG_RS02815

11. Cephalosporin-C acetylhdrolase (CSPRNAH)
   Cephalosporin C + H2O <=> Acetate + Deacetylcephalosporin C + H+  (cytosol)
   Genes: WP_002165491.1

12. Malonyl-CoA:3,4-dichloroaniline N-malonyltransferase (DCAMT)
   3,4-Dichloroaniline + Malonyl-CoA <=> N-(3,4-Dichlorophenyl)-malonamate + CoA  (cytosol)
   Genes: IIG_RS22320 or WP_002014195.1 or IIG_RS07245

13. Dichloromethane chloride-lyase (chloride-hydrolysing) (DCMTHCL)
   Dichloromethane + H2O <=> 2 Hydrochloric Acid + formaldehyde  (cytosol)
   Genes: IIG_RS17935

14. formaldehyde:NAD+ oxidoreductase (mycothiol-formylating) (FALDOR)
   formaldehyde + Mycothiol + NAD+ <=> H+ + NADH + S-Formylmycothiol  (cytosol)
   Genes: IIG_RS12550 or WP_002109897.1 or WP_002014577.1 or IIG_RS05670

15. 5,6-dihydro-5-fluorouracil amidohydrolase (DHFUAH)
   5,6-Dihydro-5-fluorouracil + H2O <=> alpha-Fluoro-beta-ureidopropionic acid + H+  (cytosol)
   Genes: IIG_RS07630 or IIG_RS13405 or IIG_RS11510 or IIG_RS07455

16. 5-deoxy-5-fluorocytidine aminohydrolase (DOFCAH)
   5-Deoxy-5-fluorocytidine + H2O + H+ <=> 5-Deoxy-5-fluorouridine + Ammonium  (cytosol)
   Genes: IIG_RS03520

17. S-adenosyl-L-methionine:erythromycin-D 3-O-methyltransferase (EMCNDMT)
   S-Adenosyl-L-homocysteine + Erythromycin B + H+ <=> S-Adenosyl-L-methionine + Erythromycin D  (cytosol)
   Genes: WP_002011374.1 or IIG_RS17885

18. S-adenosyl-L-methionine:erythromycin-C 3-O-methyltransferase (EMCNMT)
   S-Adenosyl-L-homocysteine + Erythromycin A + H+ <=> S-Adenosyl-L-methionine + Erythromycin C  (cytosol)
   Genes: IIG_RS17885 or WP_002011374.1

19. ATP:5-fluorodeoxyuridine 5-phosphotransferase (FDOUPT)
   5-Fluorodeoxyuridine + ATP <=> 5-Fluorodeoxyuridine monophosphate + ADP  (cytosol)
   Genes: WP_002011691.1

20. 5-fluorouridine monophosphate:diphosphate phospho-alpha-D-ribosyl-transferase (FUMNPRT)
   5-Fluorouracil + H+ + 5-Phospho-alpha-D-ribose 1-diphosphate <=> 5-Fluorouridine monophosphate + Diphosphate  (cytosol)
   Genes: WP_002124870.1 or IIG_RS27180

21. ATP:guanidinoethyyl-methyl-phosphate phosphotransferase (GEMPPT)
   ATP + Guanidinoethyl methyl phosphate <=> ADP + H+ + N-Phosphoguanidinoethyl methyl phosphate  (cytosol)
   Genes: IIG_RS04445

22. 2-hydroxybiphenyl-2-sulfinate sulfohydrolase (HBPSSH)
   H2O + 2-(2-Hydroxyphenyl)benzenesulfinate <=> 2-Hydroxybiphenyl + H+ + Sulfite  (cytosol)
   Genes: WP_002165134.1 or WP_002167020.1 or IIG_RS04340

23. Trichloroethanol:NAD+ Oxidoreductase (HMR_7038), EC 1.1.1.1
   Chloral Hydrate + H+ + NADH => Trichloroethanol + H2O + NAD+  (cytosol)
   Genes: WP_002014240.1 or IIG_RS13270 or IIG_RS11185 or WP_002165894.1 or WP_002165322.1 or IIG_RS02615 or WP_002013180.1

24. 4-Hydroxymethylsalicylaldehyde: NAD+ Oxidoreductase (HMSALDOR)
   2-Hydroxy-4-hydroxymethyl-benzaldehyde + H2O + NAD+ <=> 4-Hydroxymethylsalicylate + 2 H+ + NADH  (cytosol)
   Genes: WP_002014577.1 or IIG_RS05670 or WP_002109897.1 or IIG_RS12550

25. 1-Hydroxy-2-naphthaldehyde: NAD+ Oxidoreductase (HNALDOR)
   1-Hydroxy-2-naphthaldehyde + H2O + NAD+ <=> 1-Hydroxy-2-naphthoate + 2 H+ + NADH  (cytosol)
   Genes: IIG_RS12550 or WP_002109897.1 or WP_002014577.1 or IIG_RS05670

26. 4-hydroxy-5-phenyltetrahydro-1,3-oxazin-2-one:NAD+ oxidoreductase (HPTHOOR)
   4-Hydroxy-5-phenyltetrahydro-1,3-oxazin-2-one + NAD+ <=> 5-Phenyl-1,3-oxazinane-2,4-dione + H+ + NADH  (cytosol)
   Genes: WP_002013180.1 or IIG_RS11185 or WP_002165894.1 or WP_002165322.1 or IIG_RS02615 or WP_002014240.1 or IIG_RS13270

27. Isopenicillin N epimerase?è (IPNE)
   Isopenicillin N <=> Penicillin N  (cytosol)
   Genes: WP_002166290.1 or WP_002161489.1

28. ATP:5-methyldeoxycytidine-5-phosphate phosphotransferase (MDOCPPT)
   ATP + Deoxy-5-methylcytidylate <=> 5-Methyldeoxycytidine diphosphate + ADP  (cytosol)
   Genes: WP_002014544.1 or WP_002012233.1

29. 3-Methylsalicylaldehyde: NAD+ Oxidoreductase (MSALDOR)
   H2O + 2-Hydroxy-3-methylbenzaldehyde + NAD+ <=> 3-Methylsalicylate + 2 H+ + NADH  (cytosol)
   Genes: IIG_RS05670 or WP_002014577.1 or WP_002109897.1 or IIG_RS12550

30. 6-mercaptopurin:oxygen oxidoreductase (MTPOR)
   Thiopurine + 2 H2O + 2 O2 => 6-Thiourate + 2 Hydrogen peroxide  (cytosol)
   Genes: WP_002014307.1

31. 1-Naphthaldehyde: NAD+ Oxidoreductase (NPTHALDOR)
   1-Naphthaldehyde + H2O + NAD+ <=> alpha-Naphthoic acid + 2 H+ + NADH  (cytosol)
   Genes: WP_002109897.1 or IIG_RS05670 or WP_002014577.1 or IIG_RS12550

32. 2-Naphthaldehyde: NAD+ Oxidoreductase (NPTHLTOR)
   2-Naphthaldehyde + H2O + NAD+ <=> beta-Naphthoic acid + 2 H+ + NADH  (cytosol)
   Genes: IIG_RS12550 or IIG_RS05670 or WP_002014577.1 or WP_002109897.1

33. Penicillin hydrolase (PCNH)
   H2O + Penicillin <=> H+ + Penicilloic acid  (cytosol)
   Genes: IIG_RS13405 or IIG_RS11510 or IIG_RS07630 or IIG_RS07455

34. Penicillin G Hydrolase (PNCLNH)
   H2O + Penicillin G => Benzylpenicilloic acid + H+  (cytosol)
   Genes: IIG_RS13405 or IIG_RS11510 or IIG_RS07630 or IIG_RS07455

35. Paraoxon Hydrolase (POXNH)
   H2O + Paraoxon <=> 4-nitrophenolate + Diethylphosphoric acid + H+  (cytosol)
   Genes: IIG_RS17350 or WP_002166111.1

36. Parathion Hydrolase (PTHNH)
   H2O + Parathion <=> 4-nitrophenolate + Diethylthiophosphoric acid + H+  (cytosol)
   Genes: IIG_RS17350 or WP_002166111.1

37. 2-phenyl-1,3-propanediol monocarbamate:NAD+ oxidoreductase (PPDMCOR)
   2-Phenyl-1,3-propanediol monocarbamate + NAD+ <=> 3-Carbamoyl-2-phenylpropionaldehyde + H+ + NADH  (cytosol)
   Genes: IIG_RS02615 or WP_002165322.1 or IIG_RS11185 or WP_002165894.1 or IIG_RS13270 or WP_002014240.1 or WP_002013180.1

38. ATP:streptomycin 6-phosphotransferase (SMCNPT)
   ATP + Streptomycin <=> ADP + Streptomycin 6-phosphate  (cytosol)
   Genes: IIG_RS29860 or IIG_RS29865

39. trans-3-Chloro-2-propene-1-ol:NAD+ oxidoreductase (TCLPOR)
   NAD+ + trans-3-Chloro-2-propene-1-ol <=> H+ + NADH + trans-3-Chloroallyl aldehyde  (cytosol)
   Genes: WP_002013180.1 or WP_002165322.1 or IIG_RS02615 or IIG_RS11185 or WP_002165894.1 or IIG_RS13270 or WP_002014240.1

40. 6-thioinosine 5-monophosphate:NAD+ oxidoreductase (TIMNPOR)
   6-Thioinosine 5-monophosphate + H2O + NAD+ <=> 6-Thioxanthine 5-monophosphate + H+ + NADH  (cytosol)
   Genes: WP_002107266.1

41. ATP:viomycin O-phosphotransferase (VMCNPT)
   ATP + Viomycin <=> ADP + H+ + O-Phosphoviomycin  (cytosol)
   Genes: WP_002143170.1 or WP_002010051.1 or WP_002010525.1 or IIG_RS02935